One subsystem of AGORA2 Streptococcus pneumoniae GA40183, a genome-scale metabolic model of Streptococcus pneumoniae GA40183, version 2.01: 3 reactions and 2 genes.

1. Dimethylallyltranstransferase, EC 2.5.1.1
   Dimethylallyl diphosphate + Isopentenyl diphosphate => Geranyl diphosphate + Diphosphate  (cytosol)
   Genes: unknown genes and CN55_RS11115 and unknown gene

2. Geranyltranstransferase, EC 2.5.1.10
   Geranyl diphosphate + Isopentenyl diphosphate => Farnesyl diphosphate + Diphosphate  (cytosol)
   Genes: unknown gene and CN55_RS11115 and unknown genes

3. Farnesyltranstransferase (Trans, Trans, Cis-Geranylgeranyl Diphosphate-Generating), EC 2.5.1.-
   Farnesyl diphosphate + Isopentenyl diphosphate => Diphosphate + trans,trans,cis-Geranylgeranyl diphosphate  (cytosol)
   Genes: CN55_RS04395

Subsystem: Cholesterol metabolism